AGORA2 Escherichia coli MP021552 7: Terpenoid backbone biosynthesis
Organism: Escherichia coli MP021552 7
20 reactions and 16 genes.

reaction | equation | compartment | EC | gene rule | PMID
DXPS: 1-deoxy-D-xylulose 5-phosphate synthase | Glyceraldehyde 3-phosphate + H+ + Pyruvate → CO2 + 1-deoxy-D-xylulose 5-phosphate | cytosol | 4.1.3.37 | 1116132.3.1065.peg | -
DXPRIr: 1-deoxy-D-xylulose reductoisomerase, reversible | 1-deoxy-D-xylulose 5-phosphate + H+ + NADPH ⇌ 2-C-methyl-D-erythritol 4-phosphate + NADP+ | cytosol | 1.1.1.267 | ECMP0215527_RS04055 or WP_001597984.1 | -
MEPCT: 2-C-methyl-D-erythritol 4-phosphate cytidylyltransferase | 2-C-methyl-D-erythritol 4-phosphate + CTP + H+ → 4-(cytidine 5-diphospho)-2-C-methyl-D-erythritol + Diphosphate | cytosol | 2.7.7.60 | WP_000246138.1 or ECMP0215527_RS18570 | -
CDPMEK: 4-(cytidine 5-diphospho)-2-C-methyl-D-erythritol kinase | 4-(cytidine 5-diphospho)-2-C-methyl-D-erythritol + ATP → 2-phospho-4-(cytidine 5-diphospho)-2-C-methyl-D-erythritol + ADP + H+ | cytosol | 2.7.1.148 | ECMP0215527_RS10650 | -
MECDPS: 2-C-methyl-D-erythritol 2,4-cyclodiphosphate synthase | 2-phospho-4-(cytidine 5-diphospho)-2-C-methyl-D-erythritol → 2-C-methyl-D-erythritol 2,4-cyclodiphosphate + CMP | cytosol | 4.6.1.12 | ECMP0215527_RS18565 or WP_001374730.1 | -
MECDPDH2: 2C-methyl-D-erythritol 2,4 cyclodiphosphate dehydratase | 2-C-methyl-D-erythritol 2,4-cyclodiphosphate + NADH → 1-hydroxy-2-methyl-2-(E)-butenyl 4-diphosphate + H2O + NAD+ | cytosol | 1.17.7.1 | ECMP0215527_RS17495 | -
DMPPS: 1-hydroxy-2-methyl-2-(E)-butenyl 4-diphosphate reductase (dmpp) | 1-hydroxy-2-methyl-2-(E)-butenyl 4-diphosphate + H+ + NADH → Dimethylallyl diphosphate + H2O + NAD+ | cytosol | 1.17.1.2 | WP_001166404.1 or ECMP0215527_RS03300 | -
DMADPMAT: Dimethylallyl-diphosphate:aspulvinone-E dimethylallyltransferase | Aspulvinone E + 2 Dimethylallyl diphosphate ⇌ Aspulvinone H + 2 Diphosphate | cytosol | - | ECMP0215527_RS26040 | -
DMPPS2r: 4-hydroxy-3-methylbut-2-enyl diphosphate reductase (NADP), reversible | 1-hydroxy-2-methyl-2-(E)-butenyl 4-diphosphate + H+ + NADPH ⇌ Dimethylallyl diphosphate + H2O + NADP+ | cytosol | 1.17.1.2 | ECMP0215527_RS03300 or WP_001166404.1 | -
LCNGDMAT: dimethylallyl-diphosphate:leachianone-G 2-dimethylallyltransferase | Dimethylallyl diphosphate + Leachianone G ⇌ Diphosphate + Sophoraflavanone G | cytosol | - | ECMP0215527_RS26695 | -
NGNDMAT: dimethylallyl-diphosphate:naringenin 8-dimethylallyltransferase | Dimethylallyl diphosphate + Naringenin ⇌ Flavaprenin + Diphosphate | cytosol | - | ECMP0215527_RS25350 | -
IPDPS: 1-hydroxy-2-methyl-2-(E)-butenyl 4-diphosphate reductase (ipdp) | 1-hydroxy-2-methyl-2-(E)-butenyl 4-diphosphate + H+ + NADH → H2O + Isopentenyl diphosphate + NAD+ | cytosol | 1.17.1.2 | ECMP0215527_RS03300 or WP_001166404.1 | -
GGTT: geranylgeranyltranstransferase | 2-trans,6-trans,10-trans-geranylgeranyl diphosphate(3-) + Isopentenyl diphosphate → all-trans-Pentaprenyl diphosphate + Diphosphate | cytosol | 2.5.1.81 | ECMP0215527_RS21340 | -
PPTT: trans-pentaprenyltranstransferase | Isopentenyl diphosphate + all-trans-Pentaprenyl diphosphate → all-trans-Hexaprenyl diphosphate + Diphosphate | cytosol | 2.5.1.90 | ECMP0215527_RS21340 | -
HEXTT: trans-hexaprenyltranstransferase | all-trans-Hexaprenyl diphosphate + Isopentenyl diphosphate → all-trans-Heptaprenyl diphosphate + Diphosphate | cytosol | 2.5.1.30 | ECMP0215527_RS21340 | -
HETT: all-trans-Heptaprenyltransferase | all-trans-Heptaprenyl diphosphate + Isopentenyl diphosphate → all-trans-Octaprenyl diphosphate + Diphosphate | cytosol | 2.5.1.90 | ECMP0215527_RS21340 | -
PREN: prenyl transferase | Farnesyl diphosphate + 4 Isopentenyl diphosphate → all-trans-Heptaprenyl diphosphate + 4 Diphosphate | cytosol | 2.5.1.30 | - | -
IPDPS2: isopentenyl-diphosphateNAD(P)+ oxidoreductase | 1-hydroxy-2-methyl-2-(E)-butenyl 4-diphosphate + H+ + NADPH → H2O + Isopentenyl diphosphate + NADP+ | cytosol | 1.17.1.2 | ECMP0215527_RS03300 or WP_001166404.1 | -
PCYSOR: S-prenyl-L-cysteine:oxygen oxidoreductase | H2O + O2 + Prenyl-L-cysteine → L-cysteine + Hydrogen peroxide + Prenal | cytosol | - | WP_001295196.1 | -
SDPNPT: solanesyl-diphosphate:4-hydroxybenzoate nonaprenyltransferase | 4-hydroxybenzoate + all-trans-Nonaprenyl diphosphate; solanesyl diphosphate ⇌ Nonaprenyl-4-hydroxybenzoate + Diphosphate | cytosol | - | ECMP0215527_RS26040 | -

Genes: ECMP0215527_RS10650, ECMP0215527_RS26040, WP_001166404.1, ECMP0215527_RS03300, ECMP0215527_RS04055, WP_001597984.1, 1116132.3.1065.peg, ECMP0215527_RS21340, ECMP0215527_RS26695, ECMP0215527_RS17495, ECMP0215527_RS18565, WP_001374730.1, WP_000246138.1, ECMP0215527_RS18570, ECMP0215527_RS25350, WP_001295196.1